Heme synthesis in Homo sapiens
Subsystem of blankName (saracardoso/Metabolic_Models), a genome-scale metabolic model of Homo sapiens. It holds 4 reactions and 2 genes.

- 3 O2 + 2 protoporphyrinogen IX -> 6 H2O + 2 protoporphyrin in the mitochondria. Protoporphyrinogen Oxidase, Mitochondrial (EC 1.3.3.4), encoded by PPOX. PMID 8771201. MetaNetX MNXR103128. Closed in the default model.
- Fe2+ + protoporphyrin -> 2 H+ + heme in the mitochondria. Ferrochelatase, Mitochondrial (EC 4.99.1.1), encoded by FECH. PMID 7983009. Rhea 22586, 22584; MetaNetX MNXR99471. Closed in the default model.
- 1.5 O2 + protoporphyrinogen IX -> 3 H2O + protoporphyrin in the cytosol. Protoporphyrinogen Oxidase (Aerobic), no gene assigned. PMID 21749716. MetaNetX MNXR103128. Closed in the default model.
- Fe2+ + protoporphyrin -> 2 H+ + heme in the cytosol. Ferrochelatase, Cytosol, no gene assigned. PMID 21749716. MetaNetX MNXR99471.